Folate biosynthesis - Salmonella enterica subsp. enterica serovar Choleraesuis
KEGG pathway sec00790
Organism: Salmonella enterica subsp. enterica serovar Choleraesuis (Prokaryotes > Bacteria > Enterobacteria > Salmonella)
The steps and any description are KEGG's general ones. This genome's genes are matched to them by orthology.
Class: Metabolism > Metabolism of cofactors and vitamins

[PreQ1 biosynthesis, GTP => 7-Aminomethyl-7-deazaguanine (module M00988, complete in this genome)]
Step 1: GTP => Formamidopyrimidine nucleoside triphosphate. GTP + H2O <=> Formamidopyrimidine nucleoside triphosphate (R00428, EC 3.5.4.16). Catalysed by GTP cyclohydrolase IA: folE (SCH_2209).
Step 2: Formamidopyrimidine nucleoside triphosphate => 2,5-Diaminopyrimidine nucleoside triphosphate. Formamidopyrimidine nucleoside triphosphate + H2O <=> 2,5-Diaminopyrimidine nucleoside triphosphate + Formate (R05046, EC 3.5.4.16). Catalysed by GTP cyclohydrolase IA: folE.
Step 3: 2,5-Diaminopyrimidine nucleoside triphosphate <=> 2,5-Diamino-6-(5'-triphosphoryl-3',4'-trihydroxy-2'-oxopentyl)-amino-4-oxopyrimidine (R05048, EC 3.5.4.16). Catalysed by GTP cyclohydrolase IA: folE.
Step 4: 2,5-Diamino-6-(5'-triphosphoryl-3',4'-trihydroxy-2'-oxopentyl)-amino-4-oxopyrimidine => 7,8-Dihydroneopterin 3'-triphosphate. 7,8-Dihydroneopterin 3'-triphosphate + H2O <=> 2,5-Diamino-6-(5'-triphosphoryl-3',4'-trihydroxy-2'-oxopentyl)-amino-4-oxopyrimidine (R04639, EC 3.5.4.16). Catalysed by GTP cyclohydrolase IA: folE.
Step 5: 7,8-Dihydroneopterin 3'-triphosphate => 6-Carboxy-5,6,7,8-tetrahydropterin. 7,8-Dihydroneopterin 3'-triphosphate + H2O <=> 6-Carboxy-5,6,7,8-tetrahydropterin + Acetaldehyde + Triphosphate (R09959, EC 4.1.2.50). Catalysed by 6-pyruvoyltetrahydropterin/6-carboxytetrahydropterin synthase: ptpS (SCH_2880).
Step 6: 6-Carboxy-5,6,7,8-tetrahydropterin => 7-Carboxy-7-carbaguanine. 6-Carboxy-5,6,7,8-tetrahydropterin <=> 7-Carboxy-7-carbaguanine + Ammonia (R10002, EC 4.3.99.3). Catalysed by 7-carboxy-7-deazaguanine synthase: ygcF (SCH_2884).
Step 7: 7-Carboxy-7-carbaguanine => 7-Cyano-7-carbaguanine. 2 ATP + Ammonia + 7-Carboxy-7-carbaguanine <=> 2 AMP + 2 Diphosphate + 7-Cyano-7-carbaguanine (R09978, EC 6.3.4.20). Catalysed by 7-cyano-7-deazaguanine synthase: ybaX (SCH_0497).
Step 8: 7-Cyano-7-carbaguanine => 7-Aminomethyl-7-carbaguanine. 7-Aminomethyl-7-carbaguanine + 2 NADP+ <=> 7-Cyano-7-carbaguanine + 2 NADPH + 2 H+ (R07605, EC 1.7.1.13). Catalysed by 7-cyano-7-deazaguanine reductase: yqcD (SCH_2907).

[Molybdenum cofactor biosynthesis, GTP => molybdenum cofactor (module M00880, complete in this genome)]
Step 1: GTP => (8S)-3',8-Cyclo-7,8-dihydroguanosine 5'-triphosphate. GTP + S-Adenosyl-L-methionine + Reduced acceptor <=> (8S)-3',8-Cyclo-7,8-dihydroguanosine 5'-triphosphate + 5'-Deoxyadenosine + L-Methionine + Acceptor (R09394, EC 4.1.99.22). Catalysed by GTP 3',8-cyclase: moaA (SCH_0800).
Step 2: (8S)-3',8-Cyclo-7,8-dihydroguanosine 5'-triphosphate => Precursor Z. (8S)-3',8-Cyclo-7,8-dihydroguanosine 5'-triphosphate + H2O <=> Precursor Z + Diphosphate (R11372, EC 4.6.1.17). Catalysed by cyclic pyranopterin monophosphate synthase: moaC (SCH_0802).
Step 3: Precursor Z => Molybdopterin. Precursor Z + 2 Thiocarboxy-[sulfur-carrier protein] <=> Molybdopterin + 2 Sulfur-carrier protein (R09395, EC 2.8.1.12). Catalysed by molybdopterin synthase catalytic subunit: moaE (SCH_0804).
Step 4: Molybdopterin => Adenylated molybdopterin. ATP + Molybdopterin <=> Diphosphate + Adenylated molybdopterin (R09726, EC 2.7.7.75). Catalysed by molybdopterin adenylyltransferase: moaB (SCH_0801); molybdopterin adenylyltransferase: mog (SCH_0008).
Step 5: Adenylated molybdopterin => Molybdoenzyme molybdenum cofactor. Adenylated molybdopterin + Molybdate <=> Molybdoenzyme molybdenum cofactor + AMP + H2O (R09735, EC 2.10.1.1). Catalysed by molybdopterin molybdotransferase: moeA (SCH_0841).

[Tetrahydrofolate biosynthesis, GTP => THF (module M00126, partly present)]
Step 1: GTP => Formamidopyrimidine nucleoside triphosphate. Reaction R00428 (folE), as in step 1 of module M00988.
Step 2: Formamidopyrimidine nucleoside triphosphate => 2,5-Diaminopyrimidine nucleoside triphosphate. Reaction R05046 (folE), as in step 2 of module M00988.
Step 3: 2,5-Diaminopyrimidine nucleoside triphosphate => 2,5-Diamino-6-(5'-triphosphoryl-3',4'-trihydroxy-2'-oxopentyl)-amino-4-oxopyrimidine. Reaction R05048 (folE), as in step 3 of module M00988.
Step 4: 2,5-Diamino-6-(5'-triphosphoryl-3',4'-trihydroxy-2'-oxopentyl)-amino-4-oxopyrimidine => 7,8-Dihydroneopterin 3'-triphosphate. Reaction R04639 (folE), as in step 4 of module M00988.
Step 5: 7,8-Dihydroneopterin 3'-triphosphate => Dihydroneopterin phosphate. 7,8-Dihydroneopterin 3'-triphosphate + H2O <=> Dihydroneopterin phosphate + Diphosphate (R04638, EC 3.6.1.67). Catalysed by dihydroneopterin triphosphate diphosphatase: ntpA (SCH_1908).
Step 6: Dihydroneopterin phosphate => 7,8-Dihydroneopterin. Reaction R04621. No gene is listed for this step.
Step 7: 7,8-Dihydroneopterin => 6-(Hydroxymethyl)-7,8-dihydropterin. 7,8-Dihydroneopterin <=> Glycolaldehyde + 6-(Hydroxymethyl)-7,8-dihydropterin (R03504, EC 4.1.2.25). Catalysed by 7,8-dihydroneopterin aldolase/epimerase/oxygenase: folB (SCH_3153).
Step 8: 6-(Hydroxymethyl)-7,8-dihydropterin => 6-Hydroxymethyl-7,8-dihydropterin diphosphate. ATP + 6-(Hydroxymethyl)-7,8-dihydropterin <=> AMP + 6-Hydroxymethyl-7,8-dihydropterin diphosphate (R03503, EC 2.7.6.3). Catalysed by 2-amino-4-hydroxy-6-hydroxymethyldihydropteridine diphosphokinase: folK (SCH_0183).
Step 9: From the product of step 7: 6-(Hydroxymethyl)-7,8-dihydropterin => Dihydropteroate. 6-(Hydroxymethyl)-7,8-dihydropterin + 4-Aminobenzoate <=> Dihydropteroate + H2O (R03066, EC 2.5.1.15). Catalysed by dihydropteroate synthase type 3: sulII (SCH_048); dihydropteroate synthase type 1: sulI (SCH_034).
Step 10: From the product of step 8: 6-Hydroxymethyl-7,8-dihydropterin diphosphate => Dihydropteroate. 6-Hydroxymethyl-7,8-dihydropterin diphosphate + 4-Aminobenzoate <=> Diphosphate + Dihydropteroate (R03067, EC 2.5.1.15). Catalysed by dihydropteroate synthase type 3: sulII; dihydropteroate synthase type 1: sulI.
Step 11: Dihydropteroate => Dihydrofolate. ATP + Dihydropteroate + L-Glutamate <=> ADP + Orthophosphate + Dihydrofolate (R02237, EC 6.3.2.12, 6.3.2.17). Catalysed by dihydrofolate synthase / folylpolyglutamate synthase: folC (SCH_2367).
Step 12: Dihydrofolate <=> Tetrahydrofolate. Tetrahydrofolate + NAD+ <=> Dihydrofolate + NADH + H+ (R00936, EC 1.5.1.3). Catalysed by dihydrofolate reductase: folA (SCH_0082); dihydrofolate reductase (trimethoprim resistance protein): tri (SCH_030). Alternatively: Tetrahydrofolate + NADP+ <=> Dihydrofolate + NADPH + H+ (R00939, EC 1.5.1.3). Catalysed by dihydrofolate reductase: folA; dihydrofolate reductase (trimethoprim resistance protein): tri.

[Further reactions]
- GTP => 2,5-Diamino-6-(5-phospho-D-ribosylamino)pyrimidin-4(3H)-one. GTP + 4 H2O <=> Formate + 2,5-Diamino-6-(5-phospho-D-ribosylamino)pyrimidin-4(3H)-one + 2 Orthophosphate (R00425, EC 3.5.4.25). Catalysed by GTP cyclohydrolase II: ribA (SCH_1706).
- 7,8-Dihydroneopterin 3'-triphosphate => 6-Pyruvoyltetrahydropterin. 7,8-Dihydroneopterin 3'-triphosphate <=> 6-Pyruvoyltetrahydropterin + Triphosphate (R04286, EC 4.2.3.12). Catalysed by 6-pyruvoyltetrahydropterin/6-carboxytetrahydropterin synthase: ptpS.
- 7,8-Dihydroneopterin => 7,8-Dihydroxanthopterin. 7,8-Dihydroneopterin + Oxygen <=> 7,8-Dihydroxanthopterin + Formate + Glycolaldehyde (R11037, EC 1.13.11.81). Catalysed by 7,8-dihydroneopterin aldolase/epimerase/oxygenase: folB.
- 7,8-Dihydroneopterin <=> 7,8-Dihydromonapterin (R11073, EC 5.1.99.8). Catalysed by 7,8-dihydroneopterin aldolase/epimerase/oxygenase: folB.
- 4-(beta-D-Ribofuranosyl)aniline 5'-phosphate + 6-Hydroxymethyl-7,8-dihydropterin diphosphate => N-[(7,8-Dihydropterin-6-yl)methyl]-4-(beta-D-ribofuranosyl)aniline 5'-phosphate. 6-Hydroxymethyl-7,8-dihydropterin diphosphate + 4-(beta-D-Ribofuranosyl)aniline 5'-phosphate <=> N-[(7,8-Dihydropterin-6-yl)methyl]-4-(beta-D-ribofuranosyl)aniline 5'-phosphate + Diphosphate (R10339, EC 2.5.1.105). Catalysed by 7,8-dihydropterin-6-yl-methyl-4-(beta-D-ribofuranosyl)aminobenzene 5'-phosphate synthase: SCH_2881.
- Dihydrofolate <=> Folate. Dihydrofolate + NAD+ <=> Folate + NADH + H+ (R02235, EC 1.5.1.3). Catalysed by dihydrofolate reductase: folA; dihydrofolate reductase (trimethoprim resistance protein): tri.
- Folate => Tetrahydrofolate. Tetrahydrofolate + 2 NAD+ <=> Folate + 2 NADH + 2 H+ (R00937, EC 1.5.1.3). Catalysed by dihydrofolate reductase: folA; dihydrofolate reductase (trimethoprim resistance protein): tri.
- Tetrahydrofolate <=> THF-L-glutamate. ATP + Tetrahydrofolate + L-Glutamate <=> ADP + Orthophosphate + THF-L-glutamate (R00942, EC 6.3.2.17). Catalysed by dihydrofolate synthase / folylpolyglutamate synthase: folC.
- Folate => Tetrahydrofolate. Tetrahydrofolate + 2 NADP+ <=> Folate + 2 NADPH + 2 H+ (R00940, EC 1.5.1.3). Catalysed by dihydrofolate reductase: folA; dihydrofolate reductase (trimethoprim resistance protein): tri.
- Dihydrofolate <=> Folate. Dihydrofolate + NADP+ <=> Folate + NADPH + H+ (R02236, EC 1.5.1.3). Catalysed by dihydrofolate reductase: folA; dihydrofolate reductase (trimethoprim resistance protein): tri.
- 7,8-Dihydrobiopterin => Tetrahydrobiopterin. Tetrahydrobiopterin + NADP+ <=> 7,8-Dihydrobiopterin + NADPH + H+ (R11765, EC 1.5.1.3). Catalysed by dihydrofolate reductase: folA.
- Molybdoenzyme molybdenum cofactor => Guanylyl molybdenum cofactor. Molybdoenzyme molybdenum cofactor + GTP <=> Guanylyl molybdenum cofactor + Diphosphate (R11581, EC 2.7.7.77). Catalysed by molybdenum cofactor guanylyltransferase: mobA (SCH_3887).
- Chorismate => 4-Amino-4-deoxychorismate. Chorismate + L-Glutamine <=> 4-Amino-4-deoxychorismate + L-Glutamate (R01716, EC 2.6.1.85). Catalysed by para-aminobenzoate synthetase component II: pabA (SCH_3403); para-aminobenzoate synthetase component I: pabB (SCH_1818).
- 4-Amino-4-deoxychorismate => 4-Aminobenzoate. 4-Amino-4-deoxychorismate <=> 4-Aminobenzoate + Pyruvate (R05553, EC 4.1.3.38). Catalysed by 4-amino-4-deoxychorismate lyase: pabC (SCH_1148).
- THF-polyglutamate <=> THF-polyglutamate. ATP + THF-polyglutamate(n) + L-Glutamate <=> ADP + Orthophosphate + THF-polyglutamate(n+1) (R04241, EC 6.3.2.17). Catalysed by dihydrofolate synthase / folylpolyglutamate synthase: folC.

[Modules complete in this genome]
- Molybdenum cofactor biosynthesis, GTP => molybdenum cofactor (M00880)
- PreQ1 biosynthesis, GTP => 7-Aminomethyl-7-deazaguanine (M00988)
